Path2Models BMID000000141847: beta-Alanine metabolism
Organism: Listeria monocytogenes serotype 4b (strain CLIP80459)
4 reactions and 8 genes.
The model assigns no subsystems; reactions are grouped by the KEGG pathway of their KEGG reaction, so a group may be only a fragment of its pathway. Arrows are two-way because the pipeline did not curate directions.

reaction | equation | compartment | EC | gene rule | PMID
MNXR4088_i: (R)-Pantoate:beta-alanine ligase (AMP-forming) | H(+) + diphosphate(3-) + AMP + (R)-pantothenate ⇌ beta-alanine zwitterion + ATP + (R)-pantoate | intracellular | 6.3.2.1 | Lm4b_01918 or MetaCyc_GJF9_2846_MONOMER | -
MNXR855_i: L-aspartate 1-carboxy-lyase (beta-alanine-forming) | H(+) + L-aspartate(1-) ⇌ CO(2) + beta-alanine zwitterion | intracellular | 4.1.1.11, 4.1.1.15 | Lm4b_02334 or Lm4b_02402 or Lm4b_01917 or MetaCyc_GJF9_2845_MONOMER | -
MNXR3607_i: 3-Oxopropanoate:NAD+ oxidoreductase (decarboxylating, CoA-acetylating) | CoA + 3-oxopropanoate + NAD(+) ⇌ NADH(2-) + CO(2) + acetyl-CoA(4-) | intracellular | 1.2.1.-, 1.2.1.18, 1.2.1.27 | Lm4b_00401 or MetaCyc_GJF9_588_MONOMER | -
MNXR5704_i: 3-Oxopropanoate:NADP+ oxidoreductase (decarboxylating, CoA-acetylating) | CO(2) + acetyl-CoA(4-) + NADPH ⇌ CoA + 3-oxopropanoate + NADP(+) | intracellular | 1.2.1.-, 1.2.1.18 | Lm4b_00401 | -

Genes: Lm4b_00401, MetaCyc_GJF9_588_MONOMER, Lm4b_01918, MetaCyc_GJF9_2846_MONOMER, Lm4b_02334, Lm4b_02402, Lm4b_01917, MetaCyc_GJF9_2845_MONOMER